SRR22360815_bin.4 (ParkinsonLab/Chicken_microbiome): pyruvate fermentation to butanol I
Organism: an organism or community that the file does not name
4 reactions and 1 gene.

- NADP + Ethanol ⇌ H+ + NADPH + Acetaldehyde in the cytosol. Ethanol:NADP+ oxidoreductase (EC 1.1.1.2), encoded by k141_55619_2789_3931.
- NADP + Glycerol ⇌ H+ + NADPH + D-Glyceraldehyde in the cytosol. Glycerol:NADP+ oxidoreductase (EC 1.1.1.2), no gene assigned.
- NADP + Tryptophol ⇌ H+ + NADPH + Indoleacetaldehyde in the cytosol. indole-3-ethanol:NADP+ oxidoreductase (EC 1.1.1.2), encoded by k141_55619_2789_3931.
- NADP + 6-Hydroxyhexanoate ⇌ H+ + NADPH + 6-Oxohexanoate in the cytosol. 6-Hydroxyhexanoate:NADP+ oxidoreductase (EC 1.1.1.2), encoded by k141_55619_2789_3931.